Pentose and glucuronate interconversions in Limosilactobacillus fermentum
Subsystem of Lactobacillus fermentum strain 311 (Tjmoutinho/Lactobacillus), a genome-scale metabolic model of Limosilactobacillus fermentum. It holds 8 reactions and 15 genes.
The model file names no subsystems; reactions are grouped by the subsystem or pathway that their identifiers have in BiGG, VMH, KEGG or MetaCyc, so a group may be only a fragment of its pathway.

1. ATP:D-ribulose 5-phosphotransferase, EC 2.7.1.16, 2.7.1.47
   ATP + D-Ribulose ⇌ ADP + H+ + D-Ribulose5-phosphate  (cytosol)
   Genes: 1613_._166_._peg_._1947

2. D-xylose aldose-ketose-isomerase, EC 5.3.1.5
   Xylose ⇌ D-Lyxulose  (cytosol)
   Genes: 1613_._166_._peg_._1174 or 1613_._166_._peg_._1499 or 1613_._166_._peg_._1979 or 1613_._166_._peg_._2152 or 1613_._166_._peg_._821

3. UTP:alpha-D-glucose-1-phosphate uridylyltransferase, EC 2.7.7.9
   UTP + Glucose-1-phosphate ⇌ PPi + UDP-glucose  (cytosol)
   Genes: 1613_._166_._peg_._1577

4. 2-Dehydro-3-deoxy-D-gluconate:NAD+ 5-oxidoreductase, EC 1.1.1.125, 1.1.1.127
   NAD + 2-keto-3-deoxygluconate ⇌ NADH + H+ + 2,5-Diketo-3-deoxy-D-gluconate  (cytosol)
   Genes: 1613_._166_._peg_._268 or 1613_._166_._peg_._268

5. L-ribulose-5-phosphate 3-epimerase, EC 5.-.-.-, 5.1.3.1, 5.1.3.22
   L-ribulose-5-phosphate ⇌ L-Xylulose 5-phosphate  (cytosol)
   Genes: 1613_._166_._peg_._928

6. L-Arabitol:NADP+ 1-oxidoreductase, EC 1.1.1.21
   NADP + L-Lyxitol ⇌ NADPH + H+ + L-Arabinose  (cytosol)
   Genes: 1613_._166_._peg_._2138 or 1613_._166_._peg_._454 or 1613_._166_._peg_._823

7. L-Arabinose aldose-ketose-isomerase, EC 5.3.1.4
   L-Arabinose ⇌ L-Ribulose  (cytosol)
   Genes: 1613_._166_._peg_._746 or 1613_._166_._peg_._311

8. L-xylulose 1-phosphate glycolaldehyde-lyase (glycerone-phosphate-forming), EC 4.1.2.19
   L-Xylulose 1-phosphate ⇌ Glycerone-phosphate + Glycolaldehyde  (cytosol)
   Genes: 1613_._166_._peg_._285